Organism: Rattus norvegicus
Category: Metabolic

Reactions:
1. NADH + Dihydroxyacetone phosphate + Hydrogen Ion => NAD + Glycerol 3-phosphate; enzyme: Glycerol-3-phosphate dehydrogenase [NAD(+)], cytoplasmic (Gpd1l)
2. Eicosanoyl-CoA + Glycerol 3-phosphate => Coenzyme A + LPA(20:0/0:0); enzyme: Glycerol-3-phosphate acyltransferase 2, mitochondrial (Gpat2)
3. Transport: LPA(20:0/0:0) [Mitochondrial Outer Membrane] => LPA(20:0/0:0) [Endoplasmic Reticulum Membrane]
4. LPA(20:0/0:0) + Eicosadienoyl-CoA => Coenzyme A + PA(20:0/20:2(11Z,14Z)); enzyme: 1-acylglycerol-3-phosphate O-acyltransferase 1
5. Water + PA(20:0/20:2(11Z,14Z)) => DG(20:0/20:2(11Z,14Z)/0:0) + Phosphate; enzyme: Lipin 2
6. DG(20:0/20:2(11Z,14Z)/0:0) + Docosadienoyl-CoA => TG(20:0/20:2(11Z,14Z)/22:2(13Z,16Z)) + Coenzyme A; enzyme: Diacylglycerol O-acyltransferase (Dgat1)

Linked pathways:
Glycolysis via Dihydroxyacetone phosphate

Proteins:
Glycerol-3-phosphate dehydrogenase [NAD(+)] (Gpd1l, D3ZAP9); Glycerol-3-phosphate acyltransferase 2, mitochondrial (Gpat2, D3ZI76); 1-acylglycerol-3-phosphate O-acyltransferase 1; Lipin 2; Diacylglycerol O-acyltransferase 1 (Dgat1, Q9ERM3)

Metabolites:
Coenzyme A; DG(20:0/20:2(11Z,14Z)/0:0); Dihydroxyacetone phosphate; Docosadienoyl-CoA; Eicosadienoyl-CoA; Eicosanoyl-CoA; Glycerol 3-phosphate; Hydrogen Ion; LPA(20:0/0:0); NAD; NADH; PA(20:0/20:2(11Z,14Z)); Phosphate; TG(20:0/20:2(11Z,14Z)/22:2(13Z,16Z)); Water

Description:
A triglyceride (TG, triacylglycerol, TAG, or triacylglyceride) is an ester derived from glycerol and three fatty acids. Triglycerides are the main constituents of body fat in humans and other animals, as well as vegetable fat. They are also present in the blood to enable the bidirectional transference of adipose fat and blood glucose from the liver, and are a major component of human skin oils (Wikipedia). De novo biosynthesis of triglycerides is also known as the phosphatidic acid pathway, and it is mainly associated with the liver and adipose tissue. All membrane-localized enzymes are coloured dark green in the image. First, dihydroxyacetone phosphate (or glycerone phosphate) from glycolysis is used by the cytosolic enzyme glycerol-3-phosphate dehydrogenase [NAD(+)] to synthesize sn-glycerol 3-phosphate. Second, the mitochondrial outer membrane enzyme glycerol-3-phosphate acyltransferase esterifies an acyl-group to the sn-1 position of sn-glycerol 3-phosphate to form 1-acyl-sn-glycerol 3-phosphate (lysophosphatidic acid or LPA). The next three steps are localized to the endoplasmic reticulum membrane. The enzyme 1-acyl-sn-glycerol-3-phosphate acyltransferase converts LPA into phosphatidic acid (1,2-diacyl-sn-glycerol 3-phosphate) by esterifying an acyl-group to the sn-2 position of the glycerol backbone. Next, magnesium-dependent phosphatidate phosphatase catalyzes the conversion of phosphatidic acid into diacylglycerol. Last, the enzyme diacylglycerol O-acyltransferase synthesizes triacylglycerol from diacylglycerol and a fatty acyl-CoA.

Pathway: De Novo Triacylglycerol Biosynthesis TG(20:0/20:2(11Z,14Z)/22:2(13Z,16Z)) (SMP0091497, PW092518)